Terpenoid backbone biosynthesis in Salmonella enterica subsp enterica serovar Enteritidis str 576709
Subsystem of AGORA2 Salmonella enterica subsp enterica serovar Enteritidis str 576709, a genome-scale metabolic model of Salmonella enterica subsp enterica serovar Enteritidis str 576709, version 2.01. It holds 19 reactions and 18 genes.

- Glyceraldehyde 3-phosphate + H+ + Pyruvate → CO2 + 1-deoxy-D-xylulose 5-phosphate in the cytosol. 1-deoxy-D-xylulose 5-phosphate synthase (EC 4.1.3.37), encoded by 887063.3.1599.peg.
- 1-deoxy-D-xylulose 5-phosphate + H+ + NADPH ⇌ 2-C-methyl-D-erythritol 4-phosphate + NADP+ in the cytosol. 1-deoxy-D-xylulose reductoisomerase, reversible (EC 1.1.1.267), encoded by SEEE6709_RS38960 or WP_000811903.1.
- 2-C-methyl-D-erythritol 4-phosphate + CTP + H+ → 4-(cytidine 5-diphospho)-2-C-methyl-D-erythritol + Diphosphate in the cytosol. 2-C-methyl-D-erythritol 4-phosphate cytidylyltransferase (EC 2.7.7.60), encoded by SEEE6709_RS44260 or WP_000741653.1.
- 4-(cytidine 5-diphospho)-2-C-methyl-D-erythritol + ATP → 2-phospho-4-(cytidine 5-diphospho)-2-C-methyl-D-erythritol + ADP + H+ in the cytosol. 4-(cytidine 5-diphospho)-2-C-methyl-D-erythritol kinase (EC 2.7.1.148), encoded by SEEE6709_RS41830.
- 2-phospho-4-(cytidine 5-diphospho)-2-C-methyl-D-erythritol → 2-C-methyl-D-erythritol 2,4-cyclodiphosphate + CMP in the cytosol. 2-C-methyl-D-erythritol 2,4-cyclodiphosphate synthase (EC 4.6.1.12), encoded by SEEE6709_RS44255 or WP_001219253.1.
- 2-C-methyl-D-erythritol 2,4-cyclodiphosphate + NADH → 1-hydroxy-2-methyl-2-(E)-butenyl 4-diphosphate + H2O + NAD+ in the cytosol. 2C-methyl-D-erythritol 2,4 cyclodiphosphate dehydratase (EC 1.17.7.1), encoded by SEEE6709_RS27870.
- 1-hydroxy-2-methyl-2-(E)-butenyl 4-diphosphate + H+ + NADH → Dimethylallyl diphosphate + H2O + NAD+ in the cytosol. 1-hydroxy-2-methyl-2-(E)-butenyl 4-diphosphate reductase (dmpp) (EC 1.17.1.2), encoded by SEEE6709_RS37645 or WP_001166428.1.
- Aspulvinone E + 2 Dimethylallyl diphosphate ⇌ Aspulvinone H + 2 Diphosphate in the cytosol. Dimethylallyl-diphosphate:aspulvinone-E dimethylallyltransferase, encoded by SEEE6709_RS28965.
- 1-hydroxy-2-methyl-2-(E)-butenyl 4-diphosphate + H+ + NADPH ⇌ Dimethylallyl diphosphate + H2O + NADP+ in the cytosol. 4-hydroxy-3-methylbut-2-enyl diphosphate reductase (NADP), reversible (EC 1.17.1.2), encoded by WP_001166428.1 or SEEE6709_RS37645.
- Dimethylallyl diphosphate + Leachianone G ⇌ Diphosphate + Sophoraflavanone G in the cytosol. dimethylallyl-diphosphate:leachianone-G 2-dimethylallyltransferase, encoded by SEEE6709_RS29560.
- Dimethylallyl diphosphate + Naringenin ⇌ Flavaprenin + Diphosphate in the cytosol. dimethylallyl-diphosphate:naringenin 8-dimethylallyltransferase, encoded by SEEE6709_RS32640 or WP_000139637.1.
- 1-hydroxy-2-methyl-2-(E)-butenyl 4-diphosphate + H+ + NADH → H2O + Isopentenyl diphosphate + NAD+ in the cytosol. 1-hydroxy-2-methyl-2-(E)-butenyl 4-diphosphate reductase (ipdp) (EC 1.17.1.2), encoded by WP_001166428.1 or SEEE6709_RS37645.
- 2-trans,6-trans,10-trans-geranylgeranyl diphosphate(3-) + Isopentenyl diphosphate → all-trans-Pentaprenyl diphosphate + Diphosphate in the cytosol. geranylgeranyltranstransferase (EC 2.5.1.81), encoded by SEEE6709_RS46135 or WP_001047354.1.
- Isopentenyl diphosphate + all-trans-Pentaprenyl diphosphate → all-trans-Hexaprenyl diphosphate + Diphosphate in the cytosol. trans-pentaprenyltranstransferase (EC 2.5.1.90), encoded by SEEE6709_RS46135 or WP_001047354.1.
- all-trans-Hexaprenyl diphosphate + Isopentenyl diphosphate → all-trans-Heptaprenyl diphosphate + Diphosphate in the cytosol. trans-hexaprenyltranstransferase (EC 2.5.1.30), encoded by WP_001047354.1 or SEEE6709_RS46135.
- all-trans-Heptaprenyl diphosphate + Isopentenyl diphosphate → all-trans-Octaprenyl diphosphate + Diphosphate in the cytosol. all-trans-Heptaprenyltransferase (EC 2.5.1.90), encoded by SEEE6709_RS46135 or WP_001047354.1.
- 1-hydroxy-2-methyl-2-(E)-butenyl 4-diphosphate + H+ + NADPH → H2O + Isopentenyl diphosphate + NADP+ in the cytosol. isopentenyl-diphosphateNAD(P)+ oxidoreductase (EC 1.17.1.2), encoded by WP_001166428.1 or SEEE6709_RS37645.
- H2O + O2 + Prenyl-L-cysteine → L-cysteine + Hydrogen peroxide + Prenal in the cytosol. S-prenyl-L-cysteine:oxygen oxidoreductase, encoded by WP_000051467.1.
- 4-hydroxybenzoate + all-trans-Nonaprenyl diphosphate; solanesyl diphosphate ⇌ Nonaprenyl-4-hydroxybenzoate + Diphosphate in the cytosol. solanesyl-diphosphate:4-hydroxybenzoate nonaprenyltransferase, encoded by SEEE6709_RS28965.